Lactobacillus parabuchneri strain DSM 15352 (Tjmoutinho/Lactobacillus): Phenylalanine metabolism
Organism: Lentilactobacillus parabuchneri
4 reactions and 7 genes.
The model file names no subsystems; reactions are grouped by the subsystem or pathway that their identifiers have in BiGG, VMH, KEGG or MetaCyc, so a group may be only a fragment of its pathway.

1. 2-phenylacetamide amidohydrolase, EC 3.5.1.4
   H2O + H+ + 2-Phenylacetamide <=> NH3 + PACT  (cytosol)
   Genes: 152331_._3_._peg_._2195

2. acetaldehyde:NAD+ oxidoreductase (CoA-acetylating), EC 1.2.1.10
   NAD + CoA + Acetaldehyde <=> NADH + Acetyl-CoA + H+  (cytosol)
   Genes: 152331_._3_._peg_._26

3. (S)-3-hydroxyacyl-CoA:NAD+ oxidoreductase, EC 1.1.1.157, 1.1.1.35
   NAD + 4 H+ + (3S)-3-Hydroxyadipyl-CoA <=> NADH + 3-Oxoadipyl-CoA  (cytosol)
   Genes: (152331_._3_._peg_._2107 or 152331_._3_._peg_._278 or 152331_._3_._peg_._786) or (152331_._3_._peg_._2107 or 152331_._3_._peg_._278 or 152331_._3_._peg_._786)

4. L-Phenylalanine:2-oxoglutarate aminotransferase, EC 2.6.1.1, 2.6.1.5, 2.6.1.57
   2-Oxoglutarate + L-Phenylalanine <=> L-Glutamate + Phenylpyruvate  (cytosol)
   Genes: 152331_._3_._peg_._153 or 152331_._3_._peg_._1121